A KEGG organism pathway
Organism: Nitrobacter vulgaris MLSD-S22
The steps and any description are KEGG's general ones. This genome's genes are matched to them by orthology.
Only part of this genome's gene assignments is listed here.

## Reactions
Pyruvate => (S)-2-Acetolactate. (S)-2-Acetolactate + CO2 <=> 2 Pyruvate (R00226, EC 2.2.1.6). Catalysed by acetolactate synthase I/III small subunit: ilvN (ACS5HD_18020).
2-Oxobutanoate => (S)-2-Aceto-2-hydroxybutanoate. Pyruvate + 2-Oxobutanoate <=> (S)-2-Aceto-2-hydroxybutanoate + CO2 (R08648, EC 2.2.1.6). Catalysed by acetolactate synthase I/III small subunit: ilvN.
(2S,4S)-4-Hydroxy-2,3,4,5-tetrahydrodipicolinate => 2,3,4,5-Tetrahydrodipicolinate. 2,3,4,5-Tetrahydrodipicolinate + NAD+ + H2O <=> (2S,4S)-4-Hydroxy-2,3,4,5-tetrahydrodipicolinate + NADH + H+ (R04198, EC 1.17.1.8). Catalysed by 4-hydroxy-tetrahydrodipicolinate reductase: dapB (ACS5HD_03915).
(2S,4S)-4-Hydroxy-2,3,4,5-tetrahydrodipicolinate => 2,3,4,5-Tetrahydrodipicolinate. 2,3,4,5-Tetrahydrodipicolinate + NADP+ + H2O <=> (2S,4S)-4-Hydroxy-2,3,4,5-tetrahydrodipicolinate + NADPH + H+ (R04199, EC 1.17.1.8). Catalysed by 4-hydroxy-tetrahydrodipicolinate reductase: dapB.
LL-2,6-Diaminoheptanedioate <=> meso-2,6-Diaminoheptanedioate (R02735, EC 5.1.1.7). Catalysed by diaminopimelate epimerase: dapF (ACS5HD_20200).
2,3,4,5-Tetrahydrodipicolinate => N-Succinyl-2-L-amino-6-oxoheptanedioate. Succinyl-CoA + 2,3,4,5-Tetrahydrodipicolinate + H2O <=> CoA + N-Succinyl-2-L-amino-6-oxoheptanedioate (R04365, EC 2.3.1.117). Catalysed by 2,3,4,5-tetrahydropyridine-2,6-dicarboxylate N-succinyltransferase: dapD (ACS5HD_02980).
L-Cystathionine => L-Homocysteine. L-Cystathionine + H2O <=> L-Homocysteine + Ammonia + Pyruvate (R01286, EC 4.4.1.13). Catalysed by cysteine-S-conjugate beta-lyase: metC (ACS5HD_13170).
N-Acetyl-L-glutamate => N-Acetyl-L-glutamate 5-phosphate. ATP + N-Acetyl-L-glutamate <=> ADP + N-Acetyl-L-glutamate 5-phosphate (R02649, EC 2.7.2.8). Catalysed by acetylglutamate kinase: argB (ACS5HD_02990).
N-Acetyl-L-glutamate 5-phosphate => N-Acetyl-L-glutamate 5-semialdehyde. N-Acetyl-L-glutamate 5-semialdehyde + Orthophosphate + NADP+ <=> N-Acetyl-L-glutamate 5-phosphate + NADPH + H+ (R03443, EC 1.2.1.38). Catalysed by N-acetyl-gamma-glutamyl-phosphate reductase: argC (ACS5HD_13675).
2-Dehydro-3-deoxy-D-arabino-heptonate 7-phosphate => 3-Dehydroquinate. 2-Dehydro-3-deoxy-D-arabino-heptonate 7-phosphate <=> 3-Dehydroquinate + Orthophosphate (R03083, EC 4.2.3.4). Catalysed by 3-dehydroquinate synthase: aroB (ACS5HD_05900).
D-Glyceraldehyde 3-phosphate <=> 3-Phospho-D-glyceroyl phosphate. D-Glyceraldehyde 3-phosphate + Orthophosphate + NAD+ <=> 3-Phospho-D-glyceroyl phosphate + NADH + H+ (R01061, EC 1.2.1.12). Catalysed by glyceraldehyde 3-phosphate dehydrogenase (phosphorylating): gap (ACS5HD_20005).
Phosphoenolpyruvate => Pyruvate. ATP + Pyruvate <=> ADP + Phosphoenolpyruvate (R00200, EC 2.7.1.40). Catalysed by pyruvate kinase: pyk (ACS5HD_10190).
L-Methionine => S-Adenosyl-L-methionine. Orthophosphate + Diphosphate + S-Adenosyl-L-methionine <=> ATP + L-Methionine + H2O (R00177, EC 2.5.1.6). Catalysed by S-adenosylmethionine synthetase: metK (ACS5HD_18180).
D-Fructose 6-phosphate <=> D-Fructose 1,6-bisphosphate. ATP + D-Fructose 6-phosphate <=> ADP + D-Fructose 1,6-bisphosphate (R00756, EC 2.7.1.11). Catalysed by ATP-dependent phosphofructokinase / diphosphate-dependent phosphofructokinase: ACS5HD_18340.
O-Phospho-L-serine => L-Serine. O-Phospho-L-serine + H2O <=> L-Serine + Orthophosphate (R00582, EC 3.1.3.3). Catalysed by phosphoserine phosphatase: serB (ACS5HD_18035).
L-Serine => O-Acetyl-L-serine. L-Serine + Acetyl-CoA <=> O-Acetyl-L-serine + CoA (R00586, EC 2.3.1.30). Catalysed by serine O-acetyltransferase: cysE (ACS5HD_16450).
L-Glutamine => L-Glutamate. 2 L-Glutamate + NADP+ <=> L-Glutamine + 2-Oxoglutarate + NADPH + H+ (R00114, EC 1.4.1.13). Catalysed by glutamate synthase (NADPH) large chain: gltB (ACS5HD_02535).

Name of this pathway: Biosynthesis of amino acids - Nitrobacter vulgaris MLSD-S22
KEGG pathway nvb01230
Class: Pathway map
